GCA_000026225.1 (dienerlab/2026_strain_course): ARGDEGRAD-PWY2
Organism: an organism or community that the file does not name
5 reactions and 6 genes.

1. ATP:carbamate phosphotransferase, EC 2.7.2.2
   CO2 + NH3 + ATP <=> 2 H+ + ADP + Carbamoylphosphate  (cytosol)
   Genes: CU928158_2_391 or CU928158_2_4100 or CU928158_2_512

2. ATP:carbamate phosphotransferase, EC 2.7.2.2
   ATP + Carbamate <=> ADP + Carbamoylphosphate  (cytosol)
   Genes: CU928158_2_391 or CU928158_2_4100 or CU928158_2_512

3. Carbamoyl-phosphate:L-ornithine carbamoyltransferase, EC 2.1.3.3
   Carbamoylphosphate + Ornithine => Phosphate + H+ + Citrulline  (cytosol)
   Genes: CU928158_2_4099 or CU928158_2_4103

4. L-Arginine iminohydrolase, EC 3.5.3.6
   H2O + L-Arginine => NH3 + Citrulline  (cytosol)
   Genes: CU928158_2_4101

5. carbamate hydro-lyase, EC 3.5.1.110, 4.2.1.104
   2 H+ + Carbamate <=> CO2 + NH3  (cytosol)